Fructose and mannose metabolism in Aeromonas media WS
Subsystem of AGORA 1.03 Aeromonas media WS, a genome-scale metabolic model of Aeromonas media WS. It holds 10 reactions and 9 genes.

- ATP + L-fucose → ADP + L-Fucose 1-phosphate + H+ in the cytosol. Fucokinase (EC 2.7.1.52), encoded by g.239700.CDS.742.
- ATP + D-Mannose → ADP + H+ + D-Mannose 6-phosphate in the cytosol. Hexokinase (D-Mannose:ATP) (EC 2.7.1.1, 2.7.1.7), no gene assigned.
- D-Mannose 6-phosphate ⇌ D-Fructose 6-phosphate in the cytosol. Mannose-6-Phosphate Isomerase (EC 5.3.1.8), encoded by g.239700.CDS.2056.
- D-Mannitol 1-phosphate + NAD+ ⇌ D-Fructose 6-phosphate + H+ + NADH in the cytosol. mannitol-1-phosphate 5-dehydrogenase (EC 1.1.1.17), encoded by g.239700.CDS.1256 or g.239700.CDS.1256.
- NAD+ + D-Sorbitol 6-phosphate ⇌ D-Fructose 6-phosphate + H+ + NADH in the cytosol. sorbitol-6-phosphate dehydrogenase (EC 1.1.1.140), encoded by g.239700.CDS.4038 or g.239700.CDS.4038.
- D-glucose ⇌ D-Fructose in the cytosol. xylose isomerase (EC 5.3.1.5), encoded by g.239700.CDS.1247.
- ATP + D-Fructose → ADP + D-Fructose 6-phosphate + H+ in the cytosol. Hexokinase (D-Fructose:ATP) (EC 2.7.1.1, 2.7.1.4), encoded by g.239700.CDS.2730.
- ATP + D-Fructose → ADP + D-Fructose 1-phosphate + H+ in the cytosol. Ketohexokinase (EC 2.7.1.3), encoded by g.239700.CDS.2920.
- D-Fructose 1-phosphate ⇌ Dihydroxyacetone phosphate + D-Glyceraldehyde in the cytosol. D-Fructose 1-Phosphate D-Glyceraldehyde-3-Phosphate-Lyase (EC 4.1.2.13), encoded by g.239700.CDS.878.
- ATP + D-Glyceraldehyde → ADP + Glyceraldehyde 3-phosphate + H+ in the cytosol. Triokinase (EC 2.7.1.28), encoded by g.239700.CDS.2301.